Pathway: Biotin metabolism - Wolbachia endosymbiont of Folsomia candida
KEGG pathway weo00780
Organism: Wolbachia endosymbiont of Folsomia candida (Prokaryotes > Bacteria > Alphaproteobacteria > Wolbachia)
The steps and any description are KEGG's general ones. This genome's genes are matched to them by orthology.
Class: Metabolism > Metabolism of cofactors and vitamins

Pimeloyl-ACP biosynthesis, BioC-BioH pathway, malonyl-ACP => pimeloyl-ACP (module M00572, partly present):
1. Malonyl-[acyl-carrier protein] => Malonyl-[acp] methyl ester. Reaction R09543. No gene is listed for this step.
2. Malonyl-[acp] methyl ester => 3-Ketoglutaryl-[acp] methyl ester. Malonyl-[acp] methyl ester + Malonyl-[acyl-carrier protein] <=> 3-Ketoglutaryl-[acp] methyl ester + CO2 + Acyl-carrier protein (R10115, EC 2.3.1.179). Catalysed by 3-oxoacyl-[acyl-carrier-protein] synthase II: fabF (ASM33_02400).
3. 3-Ketoglutaryl-[acp] methyl ester => 3-Hydroxyglutaryl-[acp] methyl ester. 3-Ketoglutaryl-[acp] methyl ester + NADPH + H+ <=> 3-Hydroxyglutaryl-[acp] methyl ester + NADP+ (R10116, EC 1.1.1.100). Catalysed by 3-oxoacyl-[acyl-carrier protein] reductase: fabG (ASM33_01960).
4. 3-Hydroxyglutaryl-[acp] methyl ester => Enoylglutaryl-[acp] methyl ester. 3-Hydroxyglutaryl-[acp] methyl ester <=> Enoylglutaryl-[acp] methyl ester + H2O (R10117, EC 4.2.1.59). Catalysed by 3-hydroxyacyl-[acyl-carrier-protein] dehydratase: fabZ (ASM33_01850).
5. Enoylglutaryl-[acp] methyl ester => Glutaryl-[acp] methyl ester. Enoylglutaryl-[acp] methyl ester + NADPH + H+ <=> Glutaryl-[acp] methyl ester + NADP+ (R10118, EC 1.3.1.10). Catalysed by enoyl-[acyl-carrier protein] reductase I: ASM33_06060.
6. Glutaryl-[acp] methyl ester => 3-Ketopimeloyl-[acp] methyl ester. Glutaryl-[acp] methyl ester + Malonyl-[acyl-carrier protein] <=> 3-Ketopimeloyl-[acp] methyl ester + CO2 + Acyl-carrier protein (R10119, EC 2.3.1.179). Catalysed by 3-oxoacyl-[acyl-carrier-protein] synthase II: fabF.
7. 3-Ketopimeloyl-[acp] methyl ester => 3-Hydroxypimeloyl-[acp] methyl ester. 3-Ketopimeloyl-[acp] methyl ester + NADPH + H+ <=> 3-Hydroxypimeloyl-[acp] methyl ester + NADP+ (R10120, EC 1.1.1.100). Catalysed by 3-oxoacyl-[acyl-carrier protein] reductase: fabG.
8. 3-Hydroxypimeloyl-[acp] methyl ester => Enoylpimeloyl-[acp] methyl ester. 3-Hydroxypimeloyl-[acp] methyl ester <=> Enoylpimeloyl-[acp] methyl ester + H2O (R10121, EC 4.2.1.59). Catalysed by 3-hydroxyacyl-[acyl-carrier-protein] dehydratase: fabZ.
9. Enoylpimeloyl-[acp] methyl ester => Pimeloyl-[acyl-carrier protein] methyl ester. Enoylpimeloyl-[acp] methyl ester + NADPH + H+ <=> Pimeloyl-[acyl-carrier protein] methyl ester + NADP+ (R10122, EC 1.3.1.10). Catalysed by enoyl-[acyl-carrier protein] reductase I: ASM33_06060.
10. Pimeloyl-[acyl-carrier protein] methyl ester => Pimeloyl-[acyl-carrier protein]. Reaction R09725. No gene is listed for this step.

Further reactions:
  Biotin => Biotinyl-5'-AMP. ATP + Biotin <=> Diphosphate + Biotinyl-5'-AMP (R01074, EC 6.3.4.15). Catalysed by BirA family transcriptional regulator, biotin operon repressor / biotin---[acetyl-CoA-carboxylase] ligase: ASM33_04695.
  Biotinyl-5'-AMP => Holo-[carboxylase]. Biotinyl-5'-AMP + Apo-[carboxylase] <=> AMP + Holo-[carboxylase] (R05145, EC 6.3.4.15). Catalysed by BirA family transcriptional regulator, biotin operon repressor / biotin---[acetyl-CoA-carboxylase] ligase: ASM33_04695.
